Lactobacillus taiwanensis strain 111k (Tjmoutinho/Lactobacillus): Primary bile acid biosynthesis
Organism: Lactobacillus taiwanensis
6 reactions and 2 genes.
The model file names no subsystems; reactions are grouped by the subsystem or pathway that their identifiers have in BiGG, VMH, KEGG or MetaCyc, so a group may be only a fragment of its pathway.

- H2O + Taurochenodeoxycholate <=> Taurine + Chenodiol in the cytosol. chenodeoxycholoyltaurine amidohydrolase (EC 3.5.1.24, 3.5.1.74), encoded by 508451_._19_._peg_._2008.
- H2O + Taurocholate <=> Taurine + Cholate in the cytosol. Taurocholate amidohydrolase (EC 3.5.1.24), encoded by 508451_._19_._peg_._2008.
- H2O + Glycocholate <=> Glycine + Cholate in the cytosol. Glycocholate amidohydrolase (EC 3.5.1.24), encoded by 508451_._19_._peg_._2008.
- H2O + Glycochenodeoxycholate <=> Glycine + Chenodiol in the cytosol. Glycochenodeoxycholate amidohydrolase (EC 3.5.1.24), encoded by 508451_._19_._peg_._2008.
- Propionyl-CoA + Choloyl-CoA <=> CoA + 3alpha,7alpha,12alpha-Trihydroxy-5beta-24-oxocholestanoyl-CoA in the cytosol. 3alpha,7alpha,12alpha-trihydroxy-5beta-cholanoyl-CoA:propanoyl-CoA C-acyltransferase (EC 2.3.1.176), encoded by 508451_._19_._peg_._1143.
- Propionyl-CoA + Chenodeoxycholoyl-CoA <=> CoA + 3alpha,7alpha-Dihydroxy-5beta-24-oxocholestanoyl-CoA in the cytosol. Propanoyl-CoA:acetyl-CoA C-acyltransferase (EC 2.3.1.176), encoded by 508451_._19_._peg_._1143.

Genes: 508451_._19_._peg_._2008, 508451_._19_._peg_._1143